A KEGG organism pathway
Organism: Mycosarcoma maydis (Eukaryotes > Fungi > Basidiomycetes > Ustilaginomycetes)
Genes are placed on KEGG's reference pathway by orthology. The organism may not use every step.
Only part of this genome's gene assignments is listed here. (part 7 of 8)

## Further reactions
dCDP <=> dCMP. ATP + dCMP <=> ADP + dCDP (R01665, EC 2.7.4.14). Catalysed by UMP-CMP kinase: UMAG_11125.
Links Enzyme N6-(lipoyl)lysine + 4-Methyl-2-oxopentanoate and [Dihydrolipoyllysine-residue (2-methylpropanoyl)transferase] S-(3-methylbutanoyl)dihydrolipoyllysine. 4-Methyl-2-oxopentanoate + Enzyme N6-(lipoyl)lysine <=> [Dihydrolipoyllysine-residue (2-methylpropanoyl)transferase] S-(3-methylbutanoyl)dihydrolipoyllysine + CO2 (R01702, EC 1.2.4.4). Catalysed by 2-oxoisovalerate dehydrogenase E1 component subunit alpha: UMAG_10735; 2-oxoisovalerate dehydrogenase E1 component subunit beta: UMAG_10599.
1,4-beta-D-Mannan <=> D-Mannose. 1,4-beta-D-Mannan + (n-1) H2O <=> n D-Mannose (R01332, EC 3.2.1.78). Catalysed by mannan endo-1,4-beta-mannosidase: UMAG_01604.
Formate <=> CO2. Formate + NAD+ <=> H+ + CO2 + NADH (R00519, EC 1.17.1.9). Catalysed by formate dehydrogenase: UMAG_05170.
Oxalate <=> Oxalyl-CoA. ATP + Oxalate + CoA <=> AMP + Diphosphate + Oxalyl-CoA (R01558, EC 6.2.1.8). Catalysed by oxalate---CoA ligase: UMAG_11659.
4-Guanidinobutanamide <=> 4-Guanidinobutanoate. 4-Guanidinobutanamide + H2O <=> 4-Guanidinobutanoate + Ammonia (R03180, EC 3.5.1.4). Catalysed by amidase: UMAG_00011, UMAG_03417, UMAG_06043, UMAG_10207.
D-Arginine <=> 5-Guanidino-2-oxopentanoate. D-Arginine + H2O + Oxygen <=> 5-Guanidino-2-oxopentanoate + Ammonia + Hydrogen peroxide (R02923, EC 1.4.3.3). Catalysed by D-amino-acid oxidase: UMAG_05703, UMAG_11649.
Pyridoxamine phosphate <=> Pyridoxamine. ATP + Pyridoxamine <=> ADP + Pyridoxamine phosphate (R02493, EC 2.7.1.35). Catalysed by pyridoxine kinase: UMAG_10310.
Pyridoxamine phosphate <=> Pyridoxamine. Pyridoxamine + Orthophosphate <=> Pyridoxamine phosphate + H2O (R02494, EC 3.1.3.74). Catalysed by pyridoxal phosphate phosphatase PHOSPHO2: UMAG_05204.
D-Gluconic acid <=> D-Glucono-1,5-lactone. D-Glucono-1,5-lactone + H2O <=> D-Gluconic acid (R01519, EC 3.1.1.17). Catalysed by gluconolactonase: UMAG_05603.
D-Gluconic acid <=> 6-Phospho-D-gluconate. ATP + D-Gluconic acid <=> ADP + 6-Phospho-D-gluconate (R01737, EC 2.7.1.12). Catalysed by gluconokinase: UMAG_03971.
2-Dehydro-3-deoxy-D-gluconate <=> (4S)-4,6-Dihydroxy-2,5-dioxohexanoate. 2-Dehydro-3-deoxy-D-gluconate + NAD+ <=> (4S)-4,6-Dihydroxy-2,5-dioxohexanoate + NADH + H+ (R01542, EC 1.1.1.127). Catalysed by 2-dehydro-3-deoxy-D-gluconate 5-dehydrogenase: UMAG_05923.
O-Phospho-L-serine <=> L-Cysteine. O-Phospho-L-serine + Hydrogen sulfide <=> L-Cysteine + Orthophosphate (R07274, EC 2.5.1.47). Catalysed by cysteine synthase: UMAG_02218, UMAG_06345.
Thiamine <=> 5-(2-Hydroxyethyl)-4-methylthiazole + 4-Amino-5-hydroxymethyl-2-methylpyrimidine. Thiamine + H2O <=> 4-Amino-5-hydroxymethyl-2-methylpyrimidine + 5-(2-Hydroxyethyl)-4-methylthiazole + H+ (R02133, EC 3.5.99.2). Catalysed by hydroxymethylpyrimidine/phosphomethylpyrimidine kinase / thiaminase: UMAG_03618.
4-Amino-5-aminomethyl-2-methylpyrimidine <=> 4-Amino-5-hydroxymethyl-2-methylpyrimidine. 4-Amino-5-aminomethyl-2-methylpyrimidine + H2O <=> 4-Amino-5-hydroxymethyl-2-methylpyrimidine + Ammonia (R09993, EC 3.5.99.2). Catalysed by hydroxymethylpyrimidine/phosphomethylpyrimidine kinase / thiaminase: UMAG_03618.
Tryptamine <=> Indole-3-acetaldehyde. Tryptamine + H2O + Oxygen <=> Indole-3-acetaldehyde + Ammonia + Hydrogen peroxide (R02173, EC 1.4.3.4). Catalysed by monoamine oxidase: UMAG_05423.
Androstenedione <=> 5alpha-Androstane-3,17-dione. 5alpha-Androstane-3,17-dione + NADP+ <=> Androstenedione + NADPH + H+ (R10242, EC 1.3.1.22). Catalysed by 3-oxo-5-alpha-steroid 4-dehydrogenase 1: UMAG_04015.
Estrone <=> Estradiol-17beta. Estradiol-17beta + NAD+ <=> Estrone + NADH + H+ (R02352, EC 1.1.1.62). Catalysed by 17beta-estradiol 17-dehydrogenase / very-long-chain 3-oxoacyl-CoA reductase: UMAG_04441.
Estriol <=> 16alpha-Hydroxyestrone. Estriol + NAD+ <=> 16alpha-Hydroxyestrone + NADH + H+ (R04681, EC 1.1.1.62). Catalysed by 17beta-estradiol 17-dehydrogenase / very-long-chain 3-oxoacyl-CoA reductase: UMAG_04441.
Estriol <=> 16alpha-Hydroxyestrone. Estriol + NADP+ <=> 16alpha-Hydroxyestrone + NADPH + H+ (R04682, EC 1.1.1.62). Catalysed by 17beta-estradiol 17-dehydrogenase / very-long-chain 3-oxoacyl-CoA reductase: UMAG_04441.
Estrone <=> Estradiol-17beta. Estradiol-17beta + NADP+ <=> Estrone + NADPH + H+ (R02353, EC 1.1.1.62). Catalysed by 17beta-estradiol 17-dehydrogenase / very-long-chain 3-oxoacyl-CoA reductase: UMAG_04441.
dTMP <=> dTDP. dTDP + H2O <=> dTMP + Orthophosphate (R02092, EC 3.6.1.5). Catalysed by Golgi apyrase: UMAG_00987.
dTDP <=> dTTP. dTTP + H2O <=> dTDP + Orthophosphate (R02095, EC 3.6.1.5). Catalysed by Golgi apyrase: UMAG_00987.
Thymidine <=> dTMP. dTMP + H2O <=> Thymidine + Orthophosphate (R01569, EC 3.1.3.5). Catalysed by 5'-nucleotidase: UMAG_11668; 5'/3'-nucleotidase: UMAG_05995.
8-Amino-7-oxononanoate <=> 7,8-Diaminononanoate. Spermidine + 8-Amino-7-oxononanoate <=> N-(3-Aminopropyl)-4-aminobutanal + 7,8-Diaminononanoate (R13517, EC 2.6.1.127). Catalysed by bifunctional dethiobiotin synthetase / spermidine---8-amino-7-oxononanoate transaminase: UMAG_02915.
7,8-Diaminononanoate <=> 8-Amino-7-(carboxyamino)nonanoate. 7,8-Diaminononanoate + CO2 <=> 8-Amino-7-(carboxyamino)nonanoate (R12933, EC 6.3.3.3). Catalysed by bifunctional dethiobiotin synthetase / spermidine---8-amino-7-oxononanoate transaminase: UMAG_02915.
Biotin <=> Biotinyl-5'-AMP. ATP + Biotin <=> Diphosphate + Biotinyl-5'-AMP (R01074, EC 6.3.4.10, 6.3.4.11, 6.3.4.15, 6.3.4.9). Catalysed by biotin---protein ligase: UMAG_03839.
Biotinyl-5'-AMP <=> Holo-[carboxylase]. Biotinyl-5'-AMP + Apo-[carboxylase] <=> AMP + Holo-[carboxylase] (R05145, EC 6.3.4.10, 6.3.4.11, 6.3.4.15, 6.3.4.9). Catalysed by biotin---protein ligase: UMAG_03839.
Naphthalene-1,2-diol <=> 1-Hydroxy-2-naphthoate. 1-Hydroxy-2-naphthoate + NADH + H+ + Oxygen <=> Naphthalene-1,2-diol + CO2 + NAD+ + H2O (R05632, EC 1.14.13.1). Catalysed by salicylate hydroxylase: UMAG_05230.
Salicylate <=> Catechol. Salicylate + Oxygen + NADH + H+ <=> Catechol + CO2 + NAD+ + H2O (R00818, EC 1.14.13.1). Catalysed by salicylate hydroxylase: UMAG_05230.
Urea <=> HCO3-. Urea + 2 H2O <=> HCO3- + 2 Ammonia (R13420, EC 3.5.1.5). Catalysed by urease: UMAG_06045.
HCO3- <=> CO2. HCO3- + H+ <=> CO2 + H2O (R10092, EC 4.2.1.1). Catalysed by carbonic anhydrase: UMAG_10053.
Starch <=> alpha-D-Glucose. Starch + H2O <=> D-Glucose + Starch (R01790, EC 3.2.1.3). Catalysed by glucoamylase: UMAG_04064.
Starch <=> Dextrin. Starch <=> Dextrin + Maltose (R02112, EC 3.2.1.1). Catalysed by alpha-amylase: UMAG_02300.
Maltodextrin <=> Maltose. Maltodextrin + H2O <=> Maltose (R11262, EC 3.2.1.1). Catalysed by alpha-amylase: UMAG_02300.
Maltose <=> D-Glucose. Maltose + H2O <=> 2 D-Glucose (R00028, EC 3.2.1.20). Catalysed by alpha-glucosidase: UMAG_02740.
6-Pyruvoyltetrahydropterin <=> 6-Lactoyl-5,6,7,8-tetrahydropterin. 6-Lactoyl-5,6,7,8-tetrahydropterin + NADP+ <=> 6-Pyruvoyltetrahydropterin + NADPH + H+ (R04285, EC 1.1.1.184). Catalysed by carbonyl reductase 1: UMAG_01815.
7,8-Dihydrobiopterin <=> Sepiapterin. 7,8-Dihydrobiopterin + NADP+ <=> Sepiapterin + NADPH + H+ (R02975, EC 1.1.1.184). Catalysed by carbonyl reductase 1: UMAG_01815.
Tetrahydrobiopterin <=> 7,8-Dihydrobiopterin. Tetrahydrobiopterin + NADP+ <=> 7,8-Dihydrobiopterin + NADPH + H+ (R11765, EC 1.5.1.3). Catalysed by dihydrofolate reductase: UMAG_10394.
Naringenin <=> Naringenin 7-O-beta-D-glucoside. Naringenin 7-O-beta-D-glucoside + H2O <=> Naringenin + beta-D-Glucose (R13081, EC 3.2.1.21). Catalysed by beta-glucosidase: UMAG_00446, UMAG_04032, UMAG_06075.
Tyramine <=> 4-Hydroxyphenylacetaldehyde. Tyramine + H2O + Oxygen <=> 4-Hydroxyphenylacetaldehyde + Ammonia + Hydrogen peroxide (R02382, EC 1.4.3.21, 1.4.3.4). Catalysed by monoamine oxidase: UMAG_05423; primary-amine oxidase: UMAG_03524, UMAG_11068.
Very-long-chain acyl-CoA <=> Very-long-chain trans-2,3-dehydroacyl-CoA. Very-long-chain acyl-CoA + NADP+ <=> Very-long-chain trans-2,3-dehydroacyl-CoA + NADPH + H+ (R10828, EC 1.3.1.93). Catalysed by very-long-chain enoyl-CoA reductase: UMAG_03622.
1,3-Diaminopropane <=> 3-Aminopropanal. 1,3-Diaminopropane + Oxygen + H2O <=> 3-Aminopropanal + Ammonia + Hydrogen peroxide (R03139, EC 1.4.3.21). Catalysed by primary-amine oxidase: UMAG_03524, UMAG_11068.
(S)-4-Hydroxymandelonitrile <=> Dhurrin. Dhurrin + H2O <=> (S)-4-Hydroxymandelonitrile + beta-D-Glucose (R10035, EC 3.2.1.21). Catalysed by beta-glucosidase: UMAG_00446, UMAG_04032, UMAG_06075.
Sphinganine <=> Sphinganine 1-phosphate. ATP + Sphinganine <=> ADP + Sphinganine 1-phosphate (R02976, EC 2.7.1.91). Catalysed by sphingosine kinase: UMAG_11808.
Sphinganine 1-phosphate <=> Ethanolamine phosphate. Sphinganine 1-phosphate <=> Ethanolamine phosphate + Hexadecanal (R02464, EC 4.1.2.27). Catalysed by sphinganine-1-phosphate aldolase: UMAG_10175.
Sphinganine <=> Dihydroceramide. Dihydroceramide + H2O <=> Fatty acid + Sphinganine (R06518, EC 3.5.1.23). Catalysed by dihydroceramidase: UMAG_10522; neutral ceramidase: UMAG_11352.
Dihydroceramide <=> Phytoceramide. Dihydroceramide + 2 Ferrocytochrome b5 + Oxygen + 2 H+ <=> Phytoceramide + 2 Ferricytochrome b5 + H2O (R06526, EC 1.14.18.5). Catalysed by sphinganine C4-monooxygenase: UMAG_11819.
Sphinganine <=> Sphinganine 1-phosphate. Sphinganine 1-phosphate + H2O <=> Sphinganine + Orthophosphate (R06520, EC 3.1.3.4, 3.1.3.-). Catalysed by dihydrosphingosine 1-phosphate phosphatase: UMAG_03610.
Sphinganine <=> Phytosphingosine. Sphinganine + 2 Ferrocytochrome b5 + Oxygen + 2 H+ <=> Phytosphingosine + 2 Ferricytochrome b5 + H2O (R06525, EC 1.14.18.5). Catalysed by sphinganine C4-monooxygenase: UMAG_11819.
Phytosphingosine <=> Phytoceramide. C26-CoA + Phytosphingosine <=> CoA + Phytoceramide (R06527, EC 2.3.1.297). Catalysed by very-long-chain ceramide synthase: UMAG_02929, UMAG_03611.
Phytosphingosine <=> Phytoceramide. Phytoceramide + H2O <=> Fatty acid + Phytosphingosine (R06528, EC 3.5.1.23). Catalysed by neutral ceramidase: UMAG_11352.
N-Acylsphingosine <=> Sphingomyelin. Sphingomyelin + H2O <=> N-Acylsphingosine + Choline phosphate (R02541, EC 3.1.4.12). Catalysed by sphingomyelin phosphodiesterase: UMAG_01937; sphingomyelin phosphodiesterase 2: UMAG_02847.
S-(Hydroxymethyl)glutathione <=> S-Formylglutathione. S-(Hydroxymethyl)glutathione + NAD+ <=> S-Formylglutathione + NADH + H+ (R06983, EC 1.1.1.284). Catalysed by S-(hydroxymethyl)glutathione dehydrogenase / alcohol dehydrogenase: UMAG_10973.
S-Formylglutathione <=> Formate. S-Formylglutathione + H2O <=> Formate + Glutathione (R00527, EC 3.1.2.12). Catalysed by S-formylglutathione hydrolase: UMAG_04430.
Molybdoenzyme molybdenum cofactor <=> Thio-molybdenum cofactor. Molybdoenzyme molybdenum cofactor + L-Cysteine + Reduced acceptor + H+ <=> Thio-molybdenum cofactor + L-Alanine + H2O + Acceptor (R11583, EC 2.8.1.9). Catalysed by molybdenum cofactor sulfurtransferase: UMAG_03149, UMAG_03628.
Dopamine <=> 3,4-Dihydroxyphenylacetaldehyde. Dopamine + H2O + Oxygen <=> 3,4-Dihydroxyphenylacetaldehyde + Ammonia + Hydrogen peroxide (R04300, EC 1.4.3.21, 1.4.3.4). Catalysed by monoamine oxidase: UMAG_05423; primary-amine oxidase: UMAG_03524, UMAG_11068.
3-Methoxytyramine <=> 3-Methoxy-4-hydroxyphenylacetaldehyde. 3-Methoxytyramine + H2O + Oxygen <=> 3-Methoxy-4-hydroxyphenylacetaldehyde + Hydrogen peroxide + Ammonia (R04890, EC 1.4.3.4). Catalysed by monoamine oxidase: UMAG_05423.
5-Oxoproline <=> L-Glutamate. ATP + 5-Oxoproline + 2 H2O <=> ADP + Orthophosphate + L-Glutamate (R00251, EC 3.5.2.9). Catalysed by 5-oxoprolinase (ATP-hydrolysing): UMAG_03902.
Propanoate <=> Propanoyl-CoA. ATP + Propanoate + CoA <=> AMP + Diphosphate + Propanoyl-CoA (R00925, EC 6.2.1.1, 6.2.1.17). Catalysed by acetyl-CoA synthetase: UMAG_03069; propionyl-CoA synthetase: UMAG_11350.
Propanoate <=> Propanoyl phosphate. ATP + Propanoate <=> ADP + Propanoyl phosphate (R01353, EC 2.7.2.1). Catalysed by acetate kinase: UMAG_03413.
D-Tagatose 6-phosphate <=> D-Tagatose 1,6-bisphosphate. D-Tagatose 6-phosphate + ATP <=> D-Tagatose 1,6-bisphosphate + ADP (R03236, EC 2.7.1.11). Catalysed by 6-phosphofructokinase 1: UMAG_02512.
D-Tagatose 6-phosphate <=> D-Tagatose 1,6-bisphosphate. CTP + D-Tagatose 6-phosphate <=> CDP + D-Tagatose 1,6-bisphosphate (R03237, EC 2.7.1.11). Catalysed by 6-phosphofructokinase 1: UMAG_02512.
D-Tagatose 6-phosphate <=> D-Tagatose 1,6-bisphosphate. UTP + D-Tagatose 6-phosphate <=> UDP + D-Tagatose 1,6-bisphosphate (R03238, EC 2.7.1.11). Catalysed by 6-phosphofructokinase 1: UMAG_02512.
D-Tagatose 6-phosphate <=> D-Tagatose 1,6-bisphosphate. ITP + D-Tagatose 6-phosphate <=> IDP + D-Tagatose 1,6-bisphosphate (R03239, EC 2.7.1.11). Catalysed by 6-phosphofructokinase 1: UMAG_02512.
myo-Inositol 4-phosphate <=> myo-Inositol. myo-Inositol 4-phosphate + H2O <=> myo-Inositol + Orthophosphate (R01186, EC 3.1.3.25). Catalysed by myo-inositol-1(or 4)-monophosphatase: UMAG_02750.
D-myo-Inositol 1,4,5-trisphosphate <=> 1D-myo-Inositol 1,4,5,6-tetrakisphosphate. ATP + D-myo-Inositol 1,4,5-trisphosphate <=> ADP + 1D-myo-Inositol 1,4,5,6-tetrakisphosphate (R05800, EC 2.7.1.151). Catalysed by inositol-polyphosphate multikinase: UMAG_04962.
1D-myo-Inositol 1,4,5,6-tetrakisphosphate <=> 1D-myo-Inositol 1,3,4,5,6-pentakisphosphate. ATP + 1D-myo-Inositol 1,4,5,6-tetrakisphosphate <=> ADP + 1D-myo-Inositol 1,3,4,5,6-pentakisphosphate (R05801, EC 2.7.1.151). Catalysed by inositol-polyphosphate multikinase: UMAG_04962.
Glycerone <=> Glycerol. Glycerol + NADP+ <=> Glycerone + NADPH + H+ (R01039, EC 1.1.1.156). Catalysed by glycerol 2-dehydrogenase (NADP+): UMAG_01753, UMAG_10104.
4-Aminobutyraldehyde <=> 4-Aminobutanoate. 4-Aminobutyraldehyde + NADP+ + H2O <=> 4-Aminobutanoate + NADPH + H+ (R01986, EC 1.2.1.3). Catalysed by aldehyde dehydrogenase (NAD+): UMAG_02508, UMAG_03523, UMAG_10596, UMAG_11241; aldehyde dehydrogenase family 7 member A1: UMAG_03665.
4-Aminobutyraldehyde <=> 4-Aminobutanoate. 4-Aminobutyraldehyde + NAD+ + H2O <=> 4-Aminobutanoate + NADH + H+ (R02549, EC 1.2.1.3). Catalysed by aldehyde dehydrogenase (NAD+): UMAG_02508, UMAG_03523, UMAG_10596, UMAG_11241; aldehyde dehydrogenase family 7 member A1: UMAG_03665.
N-Methylputrescine <=> 1-Methylpyrrolinium. N-Methylputrescine + Oxygen + H+ <=> 1-Methylpyrrolinium + Hydrogen peroxide + Ammonia (R04027, EC 1.4.3.21). Catalysed by primary-amine oxidase: UMAG_03524, UMAG_11068.
5-Hydroxy-L-tryptophan <=> 5-Hydroxyindolepyruvate. 5-Hydroxy-L-tryptophan + 2-Oxoglutarate <=> 5-Hydroxyindolepyruvate + L-Glutamate (R02700, EC 2.6.1.27). Catalysed by tryptophan aminotransferase: UMAG_01804, UMAG_03538.
5-Hydroxy-L-tryptophan <=> 5-Hydroxy-N-formylkynurenine. 5-Hydroxy-L-tryptophan + Oxygen <=> 5-Hydroxy-N-formylkynurenine (R02702, EC 1.13.11.52). Catalysed by indoleamine 2,3-dioxygenase: UMAG_03728.
L-Noradrenaline <=> 3,4-Dihydroxymandelaldehyde. L-Noradrenaline + H2O + Oxygen <=> 3,4-Dihydroxymandelaldehyde + Ammonia + Hydrogen peroxide (R02532, EC 1.4.3.4). Catalysed by monoamine oxidase: UMAG_05423.
3,4-Dihydroxymandelaldehyde <=> L-Adrenaline. L-Adrenaline + H2O + Oxygen <=> 3,4-Dihydroxymandelaldehyde + Methylamine + Hydrogen peroxide (R02919, EC 1.4.3.4). Catalysed by monoamine oxidase: UMAG_05423.
L-Metanephrine <=> 3-Methoxy-4-hydroxyphenylglycolaldehyde. L-Metanephrine + H2O + Oxygen <=> 3-Methoxy-4-hydroxyphenylglycolaldehyde + Hydrogen peroxide + Methylamine (R04894, EC 1.4.3.4). Catalysed by monoamine oxidase: UMAG_05423.
3,4-Dihydroxymandelaldehyde <=> 3,4-Dihydroxyphenylethyleneglycol. 3,4-Dihydroxyphenylethyleneglycol + NAD+ <=> 3,4-Dihydroxymandelaldehyde + NADH + H+ (R04880, EC 1.1.1.1). Catalysed by S-(hydroxymethyl)glutathione dehydrogenase / alcohol dehydrogenase: UMAG_10973; alcohol dehydrogenase, propanol-preferring: UMAG_01984, UMAG_10605.
L-Normetanephrine <=> 3-Methoxy-4-hydroxyphenylglycolaldehyde. L-Normetanephrine + H2O + Oxygen <=> 3-Methoxy-4-hydroxyphenylglycolaldehyde + Ammonia + Hydrogen peroxide (R04893, EC 1.4.3.4). Catalysed by monoamine oxidase: UMAG_05423.
L-Glutamate 5-semialdehyde <=> L-Glutamate. L-Glutamate 5-semialdehyde + NAD+ + H2O <=> L-Glutamate + NADH + H+ (R00245, EC 1.2.1.88). Catalysed by 1-pyrroline-5-carboxylate dehydrogenase: UMAG_01250.
3'-Phosphoadenylyl sulfate <=> Adenylyl sulfate. 3'-Phosphoadenylyl sulfate + H2O <=> Adenylyl sulfate + Orthophosphate (R00508, EC 3.1.3.7). Catalysed by 3'(2'), 5'-bisphosphate nucleotidase: UMAG_01664.
D-Galactose <=> D-Galactonate. D-Galactose + Oxygen + H2O <=> D-Galactonate + Hydrogen peroxide (R01098, EC 1.1.3.9). Catalysed by galactose oxidase: UMAG_02809.
Arabinan <=> L-Arabinose. Arabinan + H2O <=> Arabinan + L-Arabinose (R01762, EC 3.2.1.55). Catalysed by alpha-L-arabinofuranosidase: afu2 (UMAG_00837), afu1 (UMAG_01829).
UDP-alpha-D-galactose <=> alpha-D-Galactosyl-(1->3)-1D-myo-inositol. UDP-alpha-D-galactose + myo-Inositol <=> UDP + alpha-D-Galactosyl-(1->3)-1D-myo-inositol (R01192, EC 2.4.1.123). Catalysed by inositol 3-alpha-galactosyltransferase: UMAG_03779.
Raffinose <=> Sucrose. Raffinose + H2O <=> D-Galactose + Sucrose (R01103, EC 3.2.1.22). Catalysed by alpha-galactosidase: UMAG_04503.
Raffinose <=> Melibiose. Raffinose + H2O <=> Melibiose + D-Fructose (R02410, EC 3.2.1.26). Catalysed by beta-fructofuranosidase: UMAG_01945, UMAG_03605.
Melibiose <=> D-Glucose. Melibiose + H2O <=> D-Galactose + D-Glucose (R01101, EC 3.2.1.22). Catalysed by alpha-galactosidase: UMAG_04503.
Stachyose <=> D-Gal alpha 1->6D-Gal alpha 1->6D-Glucose. Stachyose + H2O <=> D-Gal alpha 1->6D-Gal alpha 1->6D-Glucose + D-Fructose (R03635, EC 3.2.1.26). Catalysed by beta-fructofuranosidase: UMAG_01945, UMAG_03605.
D-Gal alpha 1->6D-Gal alpha 1->6D-Glucose <=> D-Galactose. D-Gal alpha 1->6D-Gal alpha 1->6D-Glucose + H2O <=> D-Galactose + Melibiose (R05549, EC 3.2.1.22). Catalysed by alpha-galactosidase: UMAG_04503.
Raffinose <=> Stachyose. Stachyose + H2O <=> Raffinose + D-Galactose (R03634, EC 3.2.1.22). Catalysed by alpha-galactosidase: UMAG_04503.
1-Alkyl-2-acylglycerol <=> 1-Alkyl-2-acylglycerophosphoethanolamine. CDP-ethanolamine + 1-Alkyl-2-acylglycerol <=> CMP + 1-Alkyl-2-acylglycerophosphoethanolamine (R06364, EC 2.7.8.1). Catalysed by ethanolaminephosphotransferase: UMAG_11267.
sn-Glycerol 3-phosphate <=> Glycerone phosphate. sn-Glycerol 3-phosphate + NAD+ <=> Glycerone phosphate + NADH + H+ (R00842, EC 1.1.1.8). Catalysed by glycerol-3-phosphate dehydrogenase (NAD+): UMAG_00555.
sn-Glycerol 3-phosphate <=> Glycerol. ATP + Glycerol <=> ADP + sn-Glycerol 3-phosphate (R00847, EC 2.7.1.30). Catalysed by glycerol kinase: UMAG_04659.
sn-Glycerol 3-phosphate <=> Glycerone phosphate. sn-Glycerol 3-phosphate + FAD <=> Glycerone phosphate + FADH2 (R00848, EC 1.1.5.3). Catalysed by glycerol-3-phosphate dehydrogenase: UMAG_01619.
2-Acetyl-1-alkyl-sn-glycero-3-phosphocholine <=> 1-Organyl-2-lyso-sn-glycero-3-phosphocholine. Acetyl-CoA + 1-Organyl-2-lyso-sn-glycero-3-phosphocholine <=> CoA + 2-Acetyl-1-alkyl-sn-glycero-3-phosphocholine (R03437, EC 2.3.1.67). Catalysed by lysophospholipid acyltransferase: UMAG_01407.
2-Acetyl-1-alkyl-sn-glycero-3-phosphocholine <=> 1-Organyl-2-lyso-sn-glycero-3-phosphocholine. 2-Acetyl-1-alkyl-sn-glycero-3-phosphocholine + H2O <=> 1-Organyl-2-lyso-sn-glycero-3-phosphocholine + Acetate (R04452, EC 3.1.1.47). Catalysed by platelet-activating factor acetylhydrolase: UMAG_00133, UMAG_01927; platelet-activating factor acetylhydrolase IB subunit alpha: UMAG_03164.
1,2-Diacyl-sn-glycerol <=> Triacylglycerol. Phospholipid + 1,2-Diacyl-sn-glycerol <=> Lysophospholipid + Triacylglycerol (R05333, EC 2.3.1.158). Catalysed by phospholipid:diacylglycerol acyltransferase: UMAG_00322.
1,2-Diacyl-sn-glycerol <=> Phosphatidate. CTP + 1,2-Diacyl-sn-glycerol <=> CDP + Phosphatidate (R09944, EC 2.7.1.174). Catalysed by diacylglycerol kinase (CTP): UMAG_04898.
N-Acetyl-D-glucosamine 6-phosphate <=> D-Glucosamine 6-phosphate. N-Acetyl-D-glucosamine 6-phosphate + H2O <=> D-Glucosamine 6-phosphate + Acetate (R02059, EC 3.5.1.25). Catalysed by N-acetylglucosamine-6-phosphate deacetylase: UMAG_11364.
cis-4-Hydroxy-D-proline <=> 1-Pyrroline-4-hydroxy-2-carboxylate. cis-4-Hydroxy-D-proline + Oxygen <=> 1-Pyrroline-4-hydroxy-2-carboxylate + Hydrogen peroxide (R04221, EC 1.4.3.3). Catalysed by D-amino-acid oxidase: UMAG_05703, UMAG_11649.
Ethylene oxide <=> Ethylene glycol. Ethylene oxide + H2O <=> Ethylene glycol (R05842, EC 3.3.2.10). Catalysed by soluble epoxide hydrolase / lipid-phosphate phosphatase: UMAG_04063.
Phytic acid <=> 1-Diphosinositol pentakisphosphate. ATP + Phytic acid <=> ADP + 1-Diphosinositol pentakisphosphate (R05799, EC 2.7.4.24). Catalysed by inositol-hexakisphosphate/diphosphoinositol-pentakisphosphate 1-kinase: UMAG_06407.
1-Diphosinositol pentakisphosphate <=> 1D-myo-Inositol 1,5-bis(diphosphate) 2,3,4,6-tetrakisphosphate. ATP + 1-Diphosinositol pentakisphosphate <=> ADP + 1D-myo-Inositol 1,5-bis(diphosphate) 2,3,4,6-tetrakisphosphate (R10548, EC 2.7.4.21). Catalysed by inositol-hexakisphosphate 5-kinase: UMAG_00883.
Phytic acid <=> 5-PP-InsP5. ATP + Phytic acid <=> ADP + 5-PP-InsP5 (R09087, EC 2.7.4.21). Catalysed by inositol-hexakisphosphate 5-kinase: UMAG_00883.
5-PP-InsP5 <=> 1D-myo-Inositol 1,5-bis(diphosphate) 2,3,4,6-tetrakisphosphate. ATP + 5-PP-InsP5 <=> ADP + 1D-myo-Inositol 1,5-bis(diphosphate) 2,3,4,6-tetrakisphosphate (R08964, EC 2.7.4.24). Catalysed by inositol-hexakisphosphate/diphosphoinositol-pentakisphosphate 1-kinase: UMAG_06407.
1-Acylglycerol <=> 1,2-Diacyl-sn-glycerol. Acyl-CoA + 1-Acylglycerol <=> CoA + 1,2-Diacyl-sn-glycerol (R03755, EC 2.3.1.22). Catalysed by 2-acylglycerol O-acyltransferase 2: UMAG_03937.
1-Acylglycerol <=> 1,2-Diacyl-sn-glycerol. 2,3-Dehydroacyl-CoA + 1-Acylglycerol <=> CoA + 1,2-Diacyl-sn-glycerol (R03756, EC 2.3.1.22). Catalysed by 2-acylglycerol O-acyltransferase 2: UMAG_03937.
Lactosylceramide <=> Globotriaosylceramide. H2O + Globotriaosylceramide <=> D-Galactose + Lactosylceramide (R05961, EC 3.2.1.22). Catalysed by alpha-galactosidase: UMAG_04503.
Globotriaosylceramide <=> Globoside. H2O + Globoside <=> N-Acetyl-D-galactosamine + Globotriaosylceramide (R05963, EC 3.2.1.52). Catalysed by hexosaminidase: UMAG_00695.
GM3 <=> GM2. GM2 + H2O <=> GM3 + N-Acetyl-D-galactosamine (R06004, EC 3.2.1.52). Catalysed by hexosaminidase: UMAG_00695.
Pectate <=> D-Galacturonate. Pectate + H2O <=> D-Galacturonate + Pectate (R01982, EC 3.2.1.15). Catalysed by polygalacturonase: UMAG_02510.
Phosphatidylethanolamine <=> Phosphatidate. Phosphatidylethanolamine + H2O <=> Ethanolamine + Phosphatidate (R02051, EC 3.1.4.4). Catalysed by phospholipase D1/2: UMAG_00370.
CDP-diacylglycerol <=> Phosphatidylglycerophosphate. CDP-diacylglycerol + sn-Glycerol 3-phosphate <=> CMP + Phosphatidylglycerophosphate (R01801, EC 2.7.8.5). Catalysed by CDP-diacylglycerol---glycerol-3-phosphate 3-phosphatidyltransferase: UMAG_01120.
CDP-diacylglycerol + Phosphatidylglycerol <=> Cardiolipin. Phosphatidylglycerol + CDP-diacylglycerol <=> Cardiolipin + CMP (R02030, EC 2.7.8.41). Catalysed by cardiolipin synthase (CMP-forming): UMAG_11571.
D-Glucose 6-phosphate <=> D-Glucose. ATP + D-Glucose <=> ADP + D-Glucose 6-phosphate (R00299, EC 2.7.1.1). Catalysed by hexokinase: UMAG_10064, UMAG_11945.
D-Glucose 6-phosphate <=> D-Fructose 6-phosphate (R00771, EC 5.3.1.9). Catalysed by glucose-6-phosphate isomerase: UMAG_15008.
D-Glucose 6-phosphate <=> 1D-myo-Inositol 3-phosphate (R07324, EC 5.5.1.4). Catalysed by myo-inositol-1-phosphate synthase: UMAG_05549.
D-Ornithine <=> 5-Amino-2-oxopentanoic acid. D-Ornithine + H2O + Oxygen <=> 5-Amino-2-oxopentanoic acid + Ammonia + Hydrogen peroxide (R02457, EC 1.4.3.3). Catalysed by D-amino-acid oxidase: UMAG_05703, UMAG_11649.
D-Ornithine <=> D-Arginine. D-Arginine + H2O <=> D-Ornithine + Urea (R02458, EC 3.5.3.10). Catalysed by guanidinobutyrase / D-arginase: UMAG_01858.
Lactosylceramide sulfate <=> Gangliotriaosylceramide-II3 sulfate. Gangliotriaosylceramide-II3 sulfate + H2O <=> Lactosylceramide sulfate + N-Acetyl-D-galactosamine (R12963, EC 3.2.1.52). Catalysed by hexosaminidase: UMAG_00695.
Glutathione <=> Cys-Gly. Glutathione + H2O <=> Cys-Gly + L-Glutamate (R00494, EC 3.4.19.13). Catalysed by gamma-glutamyltranspeptidase / glutathione hydrolase: UMAG_10055, UMAG_10073; gamma-glutamyltranspeptidase / glutathione hydrolase / leukotriene-C4 hydrolase: UMAG_02291.
Cys-Gly <=> Glycine + L-Cysteine. Cys-Gly + H2O <=> L-Cysteine + Glycine (R00899, EC 3.4.11.1). Catalysed by cytosol aminopeptidase: UMAG_03308.
Glutathione <=> (5-L-Glutamyl)-L-amino acid. Glutathione + L-Amino acid <=> Cys-Gly + (5-L-Glutamyl)-L-amino acid (R01262, EC 2.3.2.2). Catalysed by gamma-glutamyltranspeptidase / glutathione hydrolase: UMAG_10055, UMAG_10073; gamma-glutamyltranspeptidase / glutathione hydrolase / leukotriene-C4 hydrolase: UMAG_02291.
Glutathione <=> R-S-Glutathione. RX + Glutathione <=> Halide + R-S-Glutathione (R03522, EC 2.5.1.18). Catalysed by glutathione S-transferase: UMAG_00417, UMAG_01870, UMAG_04081, UMAG_10080, UMAG_10781, UMAG_11795; glutathione S-transferase kappa 1: UMAG_05678.
R-S-Glutathione <=> R-S-Cysteinylglycine. R-S-Glutathione + H2O <=> R-S-Cysteinylglycine + L-Glutamate (R03916, EC 2.3.2.2). Catalysed by gamma-glutamyltranspeptidase / glutathione hydrolase: UMAG_10055, UMAG_10073; gamma-glutamyltranspeptidase / glutathione hydrolase / leukotriene-C4 hydrolase: UMAG_02291.
R-S-Cysteinylglycine <=> S-Substituted L-cysteine. R-S-Cysteinylglycine + H2O <=> S-Substituted L-cysteine + Glycine (R04951, EC 3.4.11.1). Catalysed by cytosol aminopeptidase: UMAG_03308.
Glutathione disulfide <=> Glutathione. 2 Glutathione + NADP+ <=> Glutathione disulfide + NADPH + H+ (R00115, EC 1.8.1.7). Catalysed by glutathione reductase (NADPH): UMAG_11644.
Glutathione <=> 5-Oxoproline + Cys-Gly. Glutathione <=> Cys-Gly + 5-Oxoproline (R11861, EC 4.3.2.7). Catalysed by glutathione-specific gamma-glutamylcyclotransferase: UMAG_10300.
Glutathione disulfide <=> Glutathione. 2 Glutathione + ROOH <=> Glutathione disulfide + H2O + ROH (R12578, EC 1.11.1.27). Catalysed by glutaredoxin/glutathione-dependent peroxiredoxin: UMAG_06404.
Dolichyl diphosphate <=> Dolichyl phosphate. Dolichyl diphosphate + H2O <=> Dolichyl phosphate + Orthophosphate (R01004, EC 3.6.1.43). Catalysed by dolichyldiphosphatase: UMAG_04117.
Nitroalkane <=> Nitrite. Ethylnitronate + Oxygen + Reduced FMN <=> Acetaldehyde + Nitrite + FMN + H2O (R00025, EC 1.13.12.16). Catalysed by nitronate monooxygenase: UMAG_01922.
Peptide <=> L-Proline. Peptide + H2O <=> L-Proline + Peptide (R00135, EC 3.4.11.5). Catalysed by proline iminopeptidase: UMAG_00432; cytosol aminopeptidase: UMAG_03308.
Pyridoxal <=> Pyridoxal phosphate. Pyridoxal phosphate + H2O <=> Pyridoxal + Orthophosphate (R00173, EC 3.1.3.74). Catalysed by pyridoxal phosphate phosphatase PHOSPHO2: UMAG_05204.
4-Hydroxy-2-oxoglutarate <=> Glyoxylate. 4-Hydroxy-2-oxoglutarate <=> Pyruvate + Glyoxylate (R00470, EC 4.1.3.16). Catalysed by 4-hydroxy-2-oxoglutarate aldolase: UMAG_04667.
L-Asparagine <=> L-Aspartate. L-Asparagine + H2O <=> L-Aspartate + Ammonia (R00485, EC 3.5.1.1). Catalysed by L-asparaginase / beta-aspartyl-peptidase: UMAG_04707.
L-Asparagine <=> L-Aspartate. ATP + L-Aspartate + L-Glutamine + H2O <=> AMP + Diphosphate + L-Asparagine + L-Glutamate (R00578, EC 6.3.5.4). Catalysed by asparagine synthase (glutamine-hydrolysing): UMAG_00311.
ITP <=> IDP. ITP + H2O <=> IDP + Orthophosphate (R00719, EC 3.6.1.5). Catalysed by Golgi apyrase: UMAG_00987.
IDP <=> IMP. IDP + H2O <=> IMP + Orthophosphate (R00961, EC 3.6.1.5). Catalysed by Golgi apyrase: UMAG_00987.
ITP <=> IMP. ITP + H2O <=> IMP + Diphosphate (R00720, EC 3.6.1.66). Catalysed by XTP/dITP diphosphohydrolase: UMAG_02007.
ITP <=> IDP. ATP + IDP <=> ADP + ITP (R00722, EC 2.7.4.6). Catalysed by nucleoside-diphosphate kinase: UMAG_02967, UMAG_10598, UMAG_11739.
Ethanol <=> Acetaldehyde. Ethanol + NADP+ <=> Acetaldehyde + NADPH + H+ (R00746, EC 1.1.1.2). Catalysed by alcohol dehydrogenase (NADP+): UMAG_01861.
Ethanol <=> Acetaldehyde. Ethanol + NAD+ <=> Acetaldehyde + NADH + H+ (R00754, EC 1.1.1.1). Catalysed by S-(hydroxymethyl)glutathione dehydrogenase / alcohol dehydrogenase: UMAG_10973; alcohol dehydrogenase, propanol-preferring: UMAG_01984, UMAG_10605.
2-(alpha-Hydroxyethyl)thiamine diphosphate <=> Acetaldehyde. Acetaldehyde + Thiamin diphosphate <=> 2-(alpha-Hydroxyethyl)thiamine diphosphate (R00755, EC 4.1.1.1). Catalysed by pyruvate decarboxylase: UMAG_03994.
D-Sorbitol <=> D-Fructose. D-Sorbitol + NAD+ <=> D-Fructose + NADH + H+ (R00875, EC 1.1.1.14). Catalysed by L-iditol 2-dehydrogenase: UMAG_00412.
Dolichyl phosphate D-mannose <=> GDP-mannose + Dolichyl phosphate. GDP-mannose + Dolichyl phosphate <=> GDP + Dolichyl phosphate D-mannose (R01009, EC 2.4.1.83). Catalysed by dolichol-phosphate mannosyltransferase: UMAG_06329; dolichol phosphate-mannose biosynthesis regulatory protein: UMAG_10259.
D-Ribose <=> D-Ribose 5-phosphate. ATP + D-Ribose <=> ADP + D-Ribose 5-phosphate (R01051, EC 2.7.1.15). Catalysed by ribokinase: UMAG_04561.
ADP-ribose <=> D-Ribose 5-phosphate. ADP-ribose + H2O <=> AMP + D-Ribose 5-phosphate (R01054, EC 3.6.1.13, 3.6.1.-). Catalysed by ADP-ribose diphosphatase: UMAG_10872.
2-Oxosuccinamate <=> Oxaloacetate. 2-Oxosuccinamate + H2O <=> Oxaloacetate + Ammonia (R00348, EC 3.5.1.3). Catalysed by omega-amidase: UMAG_05032.
D-Arabinono-1,4-lactone <=> D-Arabinose. D-Arabinose + NAD+ <=> D-Arabinono-1,4-lactone + NADH + H+ (R01574, EC 1.1.1.116). Catalysed by D-arabinose 1-dehydrogenase: UMAG_02683.
D-Xylose <=> D-Xylonolactone. D-Xylose + NADP+ <=> D-Xylonolactone + NADPH + H+ (R01430, EC 1.1.1.179). Catalysed by D-xylose 1-dehydrogenase (NADP+, D-xylono-1,5-lactone-forming): UMAG_10732.
Deoxycytidine <=> dCMP. dCMP + H2O <=> Deoxycytidine + Orthophosphate (R01664, EC 3.1.3.5). Catalysed by 5'-nucleotidase: UMAG_11668; 5'/3'-nucleotidase: UMAG_05995.
Pyridoxal <=> Pyridoxine. Pyridoxine + NADP+ <=> Pyridoxal + NADPH + H+ (R01708, EC 1.1.1.65). Catalysed by pyridoxine 4-dehydrogenase: UMAG_03233.

Name of this pathway: Metabolic pathways - Mycosarcoma maydis
KEGG pathway uma01100
